pyrimidine deoxyribonucleotides de novo biosynthesis III in an organism or community that the file does not name
Subsystem of Generated by homology with MetaCyc database (JunGeng/Microbiota-D3), a genome-scale metabolic model of an organism or community that the file does not name. It holds 3 reactions and 2 genes.

1. thymidylate kinase;dTMP kinase (DTMPKI-RXN), EC 2.7.4.12, 2.7.4.13, 2.7.4.9
   ATP + dTMP -> ADP + dTDP  (system)
   Genes: WP_004610850.1
   Rhea 13518; KEGG R02094

2. dTDP kinase (DTDPKIN-RXN), EC 2.7.4.6
   ATP + dTDP -> ADP + dTTP  (system)
   Genes: WP_004610092.1
   Rhea 27683; KEGG R02093

3. dCDP kinase (DCDPKIN-RXN), EC 2.7.4.6
   ATP + dCDP -> ADP + dCTP  (system)
   Genes: WP_004610092.1
   Rhea 27679; KEGG R02326